A KEGG organism pathway
Organism: Paenibacillus sp. FA6 (Prokaryotes > Bacteria > Bacilli > Paenibacillus)
The steps and any description are KEGG's general ones. This genome's genes are matched to them by orthology.
Only part of this genome's gene assignments is listed here.

Reactions
- 5'-Phosphoribosyl-N-formylglycinamide => 2-(Formamido)-N1-(5'-phosphoribosyl)acetamidine. ATP + 5'-Phosphoribosyl-N-formylglycinamide + L-Glutamine + H2O <=> ADP + Orthophosphate + 2-(Formamido)-N1-(5'-phosphoribosyl)acetamidine + L-Glutamate (R04463, EC 6.3.5.3). Catalysed by phosphoribosylformylglycinamidine synthase subunit PurL: purL (ACP8HI_00550).
- 2-(Formamido)-N1-(5'-phosphoribosyl)acetamidine => Aminoimidazole ribotide. ATP + 2-(Formamido)-N1-(5'-phosphoribosyl)acetamidine <=> ADP + Orthophosphate + Aminoimidazole ribotide (R04208, EC 6.3.3.1). Catalysed by phosphoribosylformylglycinamidine cyclo-ligase: purM (ACP8HI_00560).
- 1-(5'-Phosphoribosyl)-5-amino-4-(N-succinocarboxamide)-imidazole <=> 1-(5'-Phosphoribosyl)-5-amino-4-imidazolecarboxamide. 1-(5'-Phosphoribosyl)-5-amino-4-(N-succinocarboxamide)-imidazole <=> Fumarate + 1-(5'-Phosphoribosyl)-5-amino-4-imidazolecarboxamide (R04559, EC 4.3.2.2). Catalysed by adenylosuccinate lyase: purB (ACP8HI_00530).
- N6-(1,2-Dicarboxyethyl)-AMP => AMP. N6-(1,2-Dicarboxyethyl)-AMP <=> Fumarate + AMP (R01083, EC 4.3.2.2). Catalysed by adenylosuccinate lyase: purB.
- Xanthosine 5'-phosphate => GMP. ATP + Xanthosine 5'-phosphate + Ammonia <=> AMP + Diphosphate + GMP (R01230, EC 6.3.5.2). Catalysed by GMP synthase (glutamine-hydrolysing): guaA (ACP8HI_00385).
- Xanthosine 5'-phosphate => GMP. ATP + Xanthosine 5'-phosphate + L-Glutamine + H2O <=> AMP + Diphosphate + GMP + L-Glutamate (R01231, EC 6.3.5.2). Catalysed by GMP synthase (glutamine-hydrolysing): guaA.
- Hypoxanthine => IMP. IMP + Diphosphate <=> Hypoxanthine + 5-Phospho-alpha-D-ribose 1-diphosphate (R01132, EC 2.4.2.8). Catalysed by hypoxanthine phosphoribosyltransferase: hpt (ACP8HI_22185).
- Xanthine => Xanthosine 5'-phosphate. Xanthosine 5'-phosphate + Diphosphate <=> Xanthine + 5-Phospho-alpha-D-ribose 1-diphosphate (R02142, EC 2.4.2.8). Catalysed by hypoxanthine phosphoribosyltransferase: hpt.
- Urea => HCO3- + Ammonia. Urea + 2 H2O <=> HCO3- + 2 Ammonia (R13420, EC 3.5.1.5). Catalysed by urease subunit alpha: ureC (ACP8HI_07795), ureC (ACP8HI_08635).
- Guanine => GMP. GMP + Diphosphate <=> Guanine + 5-Phospho-alpha-D-ribose 1-diphosphate (R01229, EC 2.4.2.8). Catalysed by hypoxanthine phosphoribosyltransferase: hpt.
- N6-Succino-2-amino-2'-deoxyadenylate => dZMP. N6-Succino-2-amino-2'-deoxyadenylate <=> dZMP + Fumarate (R12851, EC 4.3.2.2). Catalysed by adenylosuccinate lyase: purB.

This pathway is Purine metabolism - Paenibacillus sp. FA6.
KEGG pathway pafa00230
Class: Metabolism > Nucleotide metabolism
